. (ModelSEED/MicrobiomeNotebooks): genome-scale metabolic model of [Clostridium] scindens ATCC 35704
File Clostridium-scindens-ATCC-35704-MAF-2 in the GitHub repository ModelSEED/MicrobiomeNotebooks.

The model has 1232 reactions, 1153 metabolites and 879 genes. Metabolites by compartment: cytosol 1032, extracellular 121.
The model file names no subsystems; reactions are grouped by the subsystem or pathway that their identifiers have in BiGG, VMH, KEGG or MetaCyc, so a group may be only a fragment of its pathway.

Subsystems (reactions, genes):
- Reactions with no subsystem: 291, 234
- Transport: 131, 181
- Exchange and demand reactions: 125, 0
- Purine metabolism: 66, 56
- Pyrimidine metabolism: 49, 42
- Fatty acid biosynthesis: 34, 18
- Porphyrin and chlorophyll metabolism: 30, 19
- Phenylalanine, tyrosine and tryptophan biosynthesis: 22, 13
- Cysteine and methionine metabolism: 21, 19
- Glycine, serine and threonine metabolism: 21, 35
- Methane metabolism: 19, 12
- Arginine and proline metabolism: 18, 21
- Nicotinate and nicotinamide metabolism: 18, 13
- Galactose metabolism: 16, 18
- Glycolysis / Gluconeogenesis: 15, 27
- Alanine, aspartate and glutamate metabolism: 15, 22
- Lysine biosynthesis: 15, 11
- Pentose phosphate pathway: 15, 29
- Pantothenate and CoA biosynthesis: 13, 6
- Terpenoid backbone biosynthesis: 13, 10
- Valine, leucine and isoleucine biosynthesis: 13, 12
- Folate biosynthesis: 11, 10
- Histidine metabolism: 11, 11
- Amino sugar and nucleotide sugar metabolism: 11, 11
- One carbon pool by folate: 10, 10
- Pyruvate metabolism: 10, 14
- Thiamine metabolism: 9, 8
- Propanoate metabolism: 9, 16
- Starch and sucrose metabolism: 8, 7
- Pentose and glucuronate interconversions: 8, 20
- Vitamin B6 metabolism: 8, 5
- Fatty Acid Degradation: 8, 1
- Glyoxylate and dicarboxylate metabolism: 8, 10
- Peptidoglycan biosynthesis: 7, 5
- Citrate cycle (TCA cycle): 7, 6
- Glycerophospholipid metabolism: 7, 2
- biotin biosynthesis I: 7, 7
- Streptomycin biosynthesis: 6, 8
- Fructose and mannose metabolism: 6, 15
- Riboflavin metabolism: 6, 2
- methanofuran biosynthesis: 6, 0
- archaetidylserine and archaetidylethanolamine biosynthesis: 6, 0
- Lysine degradation: 5, 1
- Valine, leucine and isoleucine degradation: 4, 2
- Phenylalanine metabolism: 4, 13
- molybdenum cofactor biosynthesis: 4, 8
- Glycerolipid metabolism: 4, 13
- beta-Alanine metabolism: 4, 1
- D-Glutamine and D-glutamate metabolism: 3, 3
- Taurine and hypotaurine metabolism: 2, 2
- Carbon fixation in photosynthetic organisms: 2, 12
- Lipoic acid metabolism: 2, 1
- Sulfur metabolism: 2, 4
- Biotin metabolism: 2, 1
- Glutathione metabolism: 2, 5
- Nitrogen metabolism: 2, 1
- Butanoate metabolism: 2, 5
- D-Alanine metabolism: 2, 2
- long-chain fatty acid activation: 2, 3
- thiazole biosynthesis II (aerobic bacteria): 2, 2
- thiazole biosynthesis I (facultative anaerobic bacteria): 2, 2
- coenzyme M biosynthesis I: 2, 0
- archaetidylinositol biosynthesis: 2, 0
- methylglyoxal degradation VI: 1, 1
- S-adenosyl-L-methionine cycle I: 1, 1
- (aminomethyl)phosphonate degradation: 1, 1
- D-arabinose degradation II: 1, 1
- 2-deoxy-D-glucose 6-phosphate degradation: 1, 1
- L-lysine biosynthesis I: 1, 1
- L-idonate degradation: 1, 1
- superoxide radicals degradation: 1, 1
- superpathway of chorismate metabolism: 1, 1
- choline-O-sulfate degradation: 1, 1
- Ubiquinone and other terpenoid-quinone biosynthesis: 1, 5
- rubber biosynthesis: 1, 1
- glycerol degradation V: 1, 3
- heterolactic fermentation: 1, 1
- vancomycin resistance I: 1, 1
- ophiobolin F biosynthesis: 1, 2
- phenylmercury acetate degradation: 1, 1
- aerobic respiration I (cytochrome c): 1, 1
- Selenocompound metabolism: 1, 1
- Benzoate degradation: 1, 2
- Carbon fixation pathways in prokaryotes: 1, 1
- Aminobenzoate degradation: 1, 1
- superpathway of histidine, purine, and pyrimidine biosynthesis: 1, 1
- Lipopolysaccharide biosynthesis: 1, 4
- 9-decynoate biosynthesis: 1, 4
- sedoheptulose bisphosphate bypass: 1, 4
- lactate biosynthesis (archaea): 1, 2
- pyruvate fermentation to acetate and lactate I: 1, 1
- methanogenesis from methylamine: 1, 1
- methanogenesis from trimethylamine: 1, 1
- methanogenesis from dimethylamine: 1, 1
- superpathway of branched chain amino acid biosynthesis: 1, 1
- bis(tungstenpterin) cofactor biosynthesis: 1, 2
- ATP biosynthesis: 1, 17
- thiamine diphosphate biosynthesis I (E. coli): 1, 1
- methylerythritol phosphate pathway I: 1, 1
- Entner-Doudoroff pathway III (semi-phosphorylative): 1, 1
- thioredoxin pathway: 1, 3
- glycogen degradation I: 1, 2
- thiazole component of thiamine diphosphate biosynthesis I: 1, 3
- tetrahydromethanopterin biosynthesis: 1, 1
- Tryptophan metabolism: 1, 0
- aminopropanol phosphate biosynthesis II: 1, 0
- L-lysine degradation VII: 1, 0
- Inositol phosphate metabolism: 1, 0
- Tyrosine metabolism: 1, 0
- 1D-myo-inositol hexakisphosphate biosynthesis III (Spirodela polyrrhiza): 1, 0

Biomass reaction GramNegativeBiomass: 0.0332 DNA + 0.6256 Protein + 0.2202 mRNA + 0.00548423 CoM + 0.00548423 5-O-({[(2S)-1-{[(1S)-1-carboxylato-4-{[(1S)-1-carboxylato-4-{[(1S)-1,3-dicarboxylatopropyl]amino}-4-oxobutyl]amino}-4-oxobutyl]amino}-1-oxopropan-2-yl]oxy}phosphinato)-1-deoxy-1-(8-hydroxy-2,4-dioxo-2H-pyrimido[4,5-b]quinolin-3-id-10(4H)-yl)-D-ribitol + 0.00548423 Calomide + 0.00548423 HTP + 0.00548423 Tetrahydrofolate + 0.00548423 Acetyl-CoA + 0.00548423 CoA + 0.00548423 NAD + 0.00548423 NADH + 0.00548423 NADP + 0.00548423 NADPH + 0.00548423 Succinyl-CoA + 0.00548423 methanofuran b + 0.00548423 Putrescine + 0.00548423 Spermidine + 0.00548423 ACP + 0.0106068 2,3-bis-O-geranylgeranyl-sn-glycero-1-phosphoethanolamine + 0.0106068 (2S)-2,3-bis{[(3R,7R,11R)-3,7,11,15-tetramethylhexadecyl]oxy}propyl (1S,2R,3S,4S,5R,6R)-2,3,4,6-tetrahydroxy-5-(phosphonatooxy)cyclohexyl phosphate + 0.0106068 2,3-O-diphytanyl-sn-glycero-1-phospho-myo-inositol + 0.0106068 2,3-O-phytanyl-sn-glycero-1-phosphoethanolamine + 0.0106068 (2S,8S,12E,16E,20E)-2-azaniumyl-13,17,21,25-tetramethyl-5-oxido-8-{[(2E,6E,10E)-3,7,11,15-tetramethylhexadeca-2,6,10,14-tetraen-1-yl]oxy}-4,6,10-trioxa-5-phosphahexacosa-12,16,20,24-tetraen-1-oate 5-oxide + 0.0106068 (2S,8S,13R,17R,21R)-2-azaniumyl-13,17,21,25-tetramethyl-5-oxido-8-{[(3R,7R,11R)-3,7,11,15-tetramethylhexadecyl]oxy}-4,6,10-trioxa-5-phosphahexacosan-1-oate 5-oxide + 0.00432681 UDP-glucose + 0.00432681 UDP-galactose + 0.00432681 UDP-N-acetyl-D-galactosamine + 0.00432681 UDPglucuronate + 40 ATP + 40 H2O => 0.00548423 Dimethylbenzimidazole + 0.00548423 Cobinamide + 39.9945 ADP + 0.00548423 apo-ACP + 39.9945 Phosphate + 40 H+ + Biomass